AGORA2 Escherichia coli NE1487: Valine, leucine, and isoleucine metabolism
Organism: Escherichia coli NE1487
31 reactions and 33 genes.

1. acyl-CoA dehydrogenase (Isobutiryl-CoA) (ACOADH2), EC 1.3.8.1
   2 isobutyryl-CoA(4-) + O2 → 2 2-Methylprop-2-enoyl-CoA + 2 H2O  (cytosol)
   Genes: BF01_RS23030
   MetaNetX MNXR428

2. (2S)-alpha-Leucine 2,3-aminomutase (ALAM)
   L-leucine ⇌ (3R)-beta-Leucine  (cytosol)
   Genes: BF01_RS09635

3. dihydroxy-acid dehydratase (2,3-dihydroxy-3-methylbutanoate) (DHAD1), EC 4.2.1.9
   (R)-2,3-Dihydroxy-3-methylbutanoate → 3-methyl-2-oxobutanoate + H2O  (cytosol)
   Genes: 1005485.3.4989.peg
   MetaNetX MNXR68691

4. 3-methyl-2-oxobutanoate synthase (3MOBS), EC 2.3.3.13, 4.1.3.12
   3-Carboxy-3-hydroxy-4-methylpentanoate + CoA + H+ ⇌ 3-methyl-2-oxobutanoate + Acetyl-CoA + H2O  (cytosol)
   Genes: 1005485.3.314.peg
   MetaNetX MNXR3135

5. Valine Transaminase (VALTA), EC 2.6.1.42, 2.6.1.6
   2-Oxoglutarate + L-valine ⇌ 3-methyl-2-oxobutanoate + L-glutamate  (cytosol)
   Genes: 1005485.3.4988_18.peg
   KEGG R01214; MetaNetX MNXR96230

6. Valine-pyruvate aminotransferase, reversible (VPAMTr), EC 2.6.1.66
   Pyruvate + L-valine ⇌ 3-methyl-2-oxobutanoate + L-alanine  (cytosol)
   Genes: 1005485.3.4742.peg
   MetaNetX MNXR5342

7. Isoleucine Transaminase (ILETA), EC 2.6.1.42
   2-Oxoglutarate + L-isoleucine ⇌ 3-methyl-2-oxopentanoate + L-glutamate  (cytosol)
   Genes: 1005485.3.4988_18.peg
   Rhea 24804; KEGG R02199; MetaNetX MNXR96228

8. 2-oxoisovalerate dehydrogenase (acylating; 3-methyl-2-oxopentanoate) (OIVD3), EC 1.2.1.25
   3-methyl-2-oxopentanoate + CoA + NAD+ → 2-methylbutanoyl-CoA(4-) + CO2 + NADH  (cytosol)
   MetaNetX MNXR79602

9. (S)-2-methylbutanoyl-CoA:oxygen 2,3-oxidoreductase (ACOAD20), EC 1.3.8.1
   2 2-methylbutanoyl-CoA(4-) + O2 → 2 2-methylcrotonoyl-CoA(4-) + 2 H2O  (cytosol)
   Genes: BF01_RS23030
   MetaNetX MNXR79601

10. Leucine Transaminase (LEUTA), EC 2.6.1.42, 2.6.1.6, 2.6.1.67
   2-Oxoglutarate + L-leucine ⇌ 4-methyl-2-oxopentanoate + L-glutamate  (cytosol)
   Genes: 1005485.3.4988_18.peg
   Rhea 18324; KEGG R01090; MetaNetX MNXR96229

11. 2-oxoisovalerate dehydrogenase (acylating; 4-methyl-2-oxopentaoate) (OIVD1r), EC 1.2.1.25
   4-methyl-2-oxopentanoate + CoA + NAD+ ⇌ CO2 + Isovaleryl-CoA + NADH  (cytosol)
   MetaNetX MNXR3955

12. 3 hydroxyisobutyrate dehydrogenase (HIBD), EC 1.1.1.31
   3-hydroxy-2-methylpropanoate + NAD+ → 2-methyl-3-oxopropanoate + H+ + NADH  (cytosol)
   Genes: BF01_RS09290 or BF01_RS01895
   MetaNetX MNXR2960

13. (2R,3S)-3-methylmalate:NAD+ oxidoreductase (IPMD2)
   D-erythro-3-Methylmalate + NAD+ → 2-Oxobutanoate + CO2 + NADH  (cytosol)
   Genes: 1005485.3.313.peg

14. (S)-2-Aceto-2-hydroxybutanoate pyruvate-lyase (carboxylating) (ACHBPL), EC 2.2.1.6
   2-Oxobutanoate + Hydroxy ethyl Thiamin diphosphate ⇌ (S)-2-Aceto-2-hydroxybutanoate + Thiamine diphosphate  (cytosol)
   Genes: 1005485.3.318_6.peg or 1005485.3.319_7.peg or 1005485.3.4896_7.peg or 1005485.3.4897_6.peg or 1005485.3.4986_6.peg or 1005485.3.4987_7.peg
   MetaNetX MNXR79679

15. (S)-2-Aceto-2-hydroxybutanoate isomerase (2AHBUTI), EC 1.1.1.86, 5.4.99.3
   (S)-2-Aceto-2-hydroxybutanoate ⇌ (R)-3-Hydroxy-3-methyl-2-oxopentanoate  (cytosol)
   Genes: (BF01_RS02250 or WP_001301798.1) or (BF01_RS02250 or WP_001301798.1)
   MetaNetX MNXR76597

16. (R)-2,3-Dihydroxy-3-methylpentanoate:NADP+ oxidoreductase (23DHMPO), EC 1.1.1.86
   (R)-2,3-Dihydroxy-3-methylpentanoate + NADP+ ⇌ (R)-3-Hydroxy-3-methyl-2-oxopentanoate + H+ + NADPH  (cytosol)
   Genes: (BF01_RS02250 or WP_001301798.1) or (BF01_RS02250 or WP_001301798.1)
   MetaNetX MNXR83171

17. ketol-acid reductoisomerase (2-Acetolactate) (KARA2), EC 1.1.1.86
   (S)-2-Aceto-2-hydroxybutanoate + H+ + NADPH ⇌ (R)-2,3-Dihydroxy-3-methylpentanoate + NADP+  (cytosol)
   Genes: 1005485.3.4992.peg

18. Dihydroxy-acid dehydratase (2,3-dihydroxy-3-methylpentanoate) (DHAD2), EC 4.2.1.9
   (R)-2,3-Dihydroxy-3-methylpentanoate → 3-methyl-2-oxopentanoate + H2O  (cytosol)
   Genes: 1005485.3.4989.peg
   MetaNetX MNXR79704

19. pyruvatethiamin diphosphate acetaldehydetransferase (ACLS_a), EC 2.2.1.6
   H+ + Pyruvate + Thiamine diphosphate → CO2 + Hydroxy ethyl Thiamin diphosphate  (cytosol)
   Genes: ((BF01_RS02275 or WP_001301948.1 or BF01_RS02700 or BF01_RS23820) and (BF01_RS02280 or BF01_RS02695 or BF01_RS23825)) or (BF01_RS23655 or WP_000003820.1) or (WP_000751612.1 or WP_000168421.1)
   MetaNetX MNXR73600

20. 2-Acetolactate pyruvate-lyase (carboxylating) (ACLS_b), EC 2.2.1.6
   (S)-2-Acetolactate + Thiamine diphosphate ⇌ Hydroxy ethyl Thiamin diphosphate + Pyruvate  (cytosol)
   Genes: 1005485.3.318_6.peg or 1005485.3.319_7.peg or 1005485.3.4896_7.peg or 1005485.3.4897_6.peg or 1005485.3.4986_6.peg or 1005485.3.4987_7.peg
   MetaNetX MNXR70454

21. acetolactate synthase (ACLS), EC 2.2.1.6
   H+ + 2 Pyruvate → (S)-2-Acetolactate + CO2  (cytosol)
   Genes: WP_000751612.1 or WP_000168421.1
   MetaNetX MNXR68259

22. (S)-2-Acetolactate isomerase (ALACI), EC 5.4.99.3, 1.1.1.86
   (S)-2-Acetolactate ⇌ 2-Oxo-3-hydroxyisovalerate  (cytosol)
   Genes: 1005485.3.4992.peg
   MetaNetX MNXR74397

23. ketol-acid reductoisomerase (2,3-dihydroxy-3-methylbutanoate) (KARA3), EC 1.1.1.86
   (R)-2,3-Dihydroxy-3-methylbutanoate + NADP+ ⇌ 2-Oxo-3-hydroxyisovalerate + H+ + NADPH  (cytosol)
   Genes: 1005485.3.4992.peg
   MetaNetX MNXR74267

24. ketol-acid reductoisomerase (2,3-dihydroxy-3-methylbutanoate) (KARA1), EC 1.1.1.86
   (R)-2,3-Dihydroxy-3-methylbutanoate + NADP+ ⇌ (S)-2-Acetolactate + H+ + NADPH  (cytosol)
   Genes: 1005485.3.4992.peg
   MetaNetX MNXR69294

25. Lipoamide synthase (LPAMS), EC 1.2.4.1
   S-Acetyldihydrolipoamide + Thiamine diphosphate → Hydroxy ethyl Thiamin diphosphate + lipoamide  (cytosol)
   Genes: WP_000003820.1 or BF01_RS23655
   MetaNetX MNXR79609

26. 3-isopropylmalate dehydrogenase (EC 1.1.1.85) (IPMDr)
   3-Carboxy-2-hydroxy-4-methylpentanoate + NAD+ ⇌ 3-Carboxy-4-methyl-2-oxopentanoate + H+ + NADH  (cytosol)
   Genes: 1005485.3.313.peg
   MetaNetX MNXR3132

27. 2-Oxo-4-methyl-3-carboxypentanoate decarboxylation (OMCDC), EC 1.1.1.85
   3-Carboxy-4-methyl-2-oxopentanoate + H+ → 4-methyl-2-oxopentanoate + CO2  (cytosol)
   MetaNetX MNXR3962

28. 3-isopropylmalate dehydratase (IPPMIa), EC 4.2.1.33
   3-Carboxy-2-hydroxy-4-methylpentanoate ⇌ 2-Isopropylmaleate + H2O  (cytosol)
   Genes: 1005485.3.311_16.peg or 1005485.3.312_15.peg
   MetaNetX MNXR3134

29. 2-isopropylmalate hydratase (IPPMIb), EC 4.2.1.33
   2-Isopropylmaleate + H2O ⇌ 3-Carboxy-3-hydroxy-4-methylpentanoate  (cytosol)
   Genes: 1005485.3.311_16.peg or 1005485.3.312_15.peg
   MetaNetX MNXR3133

30. 2-Methylacetyl-CoA thiolase (MACCOAT), EC 2.3.1.16
   2-methylacetoacetyl-CoA(4-) + CoA → Acetyl-CoA + Propanoyl-CoA  (cytosol)
   Genes: BF01_RS01900 or BF01_RS09285
   MetaNetX MNXR342

31. (2R,3S)-2-methylmalyl-CoA hydro-lyase (2-methylfumaryl-CoA-forming) (MMCOAHL)
   L-erythro-3-Methylmalyl-CoA ⇌ H2O + H+ + Mesaconyl-CoA  (cytosol)
   Genes: BF01_RS09290 or BF01_RS01895